Pathway: Galactose metabolism - Streptococcus pyogenes MGAS10750 (serotype M4)
KEGG pathway spi00052
Organism: Streptococcus pyogenes MGAS10750 (serotype M4) (Prokaryotes > Bacteria > Bacilli > Streptococcus)
Genes are placed on KEGG's reference pathway by orthology. The organism may not use every step.
Class: Metabolism > Carbohydrate metabolism

[Reactions]
* D-Tagatose 6-phosphate <=> D-Tagatose 1,6-bisphosphate. D-Tagatose 6-phosphate + ATP <=> D-Tagatose 1,6-bisphosphate + ADP (R03236, EC 2.7.1.11, 2.7.1.144). Catalysed by 6-phosphofructokinase 1: pfk (MGAS10750_Spy1139); tagatose 6-phosphate kinase: lacC2 (MGAS10750_Spy1733).
* D-Tagatose 1,6-bisphosphate <=> Glycerone phosphate + D-Glyceraldehyde 3-phosphate (R01069, EC 4.1.2.40). Catalysed by tagatose 1,6-diphosphate aldolase: lacD1 (MGAS10750_Spy1508), lacD2 (MGAS10750_Spy1732).
* D-Tagatose 6-phosphate <=> D-Tagatose 1,6-bisphosphate. CTP + D-Tagatose 6-phosphate <=> CDP + D-Tagatose 1,6-bisphosphate (R03237, EC 2.7.1.11). Catalysed by 6-phosphofructokinase 1: pfk.
* D-Tagatose 6-phosphate <=> D-Tagatose 1,6-bisphosphate. UTP + D-Tagatose 6-phosphate <=> UDP + D-Tagatose 1,6-bisphosphate (R03238, EC 2.7.1.11). Catalysed by 6-phosphofructokinase 1: pfk.
* D-Tagatose 6-phosphate <=> D-Tagatose 1,6-bisphosphate. ITP + D-Tagatose 6-phosphate <=> IDP + D-Tagatose 1,6-bisphosphate (R03239, EC 2.7.1.11). Catalysed by 6-phosphofructokinase 1: pfk.
* Lactose => alpha-D-Glucose + D-Galactose. Lactose + H2O <=> alpha-D-Glucose + D-Galactose (R01678, EC 3.2.1.23). Catalysed by beta-galactosidase: lacZ (MGAS10750_Spy1413).
* alpha-D-Glucose <=> alpha-D-Glucose 6-phosphate. ATP + alpha-D-Glucose <=> ADP + alpha-D-Glucose 6-phosphate (R01786, EC 2.7.1.2). Catalysed by glucokinase: glcK (MGAS10750_Spy1365).
* Lactose => Lactose 6'-phosphate. Protein N(pi)-phospho-L-histidine + Lactose <=> Protein histidine + Lactose 6'-phosphate (R04393, EC 2.7.1.207). Catalysed by lactose PTS system EIIA component: lacF (MGAS10750_Spy1731); lactose PTS system EIICB component: lacE (MGAS10750_Spy1730).
* Lactose 6'-phosphate => D-Galactose 6-phosphate. Lactose 6'-phosphate + H2O <=> beta-D-Glucose + D-Galactose 6-phosphate (R03256, EC 3.2.1.85). Catalysed by 6-phospho-beta-galactosidase: lacG (MGAS10750_Spy1729).
* D-Galactose 6-phosphate <=> D-Tagatose 6-phosphate (R03240, EC 5.3.1.26). Catalysed by galactose-6-phosphate isomerase: lacB2 (MGAS10750_Spy1734), lacA2 (MGAS10750_Spy1735), lacB1 (MGAS10750_Spy1510), lacA1 (MGAS10750_Spy1511).
* Galactan => D-Galactose. Galactan + H2O <=> D-Galactose + Galactan (R01105, EC 3.2.1.23). Catalysed by beta-galactosidase: lacZ.
* Sucrose => D-Glucose + D-Fructose. Sucrose + H2O <=> D-Fructose + D-Glucose (R00801, EC 3.2.1.26). Catalysed by beta-fructofuranosidase: scrB (MGAS10750_Spy1602).
* Raffinose => Melibiose. Raffinose + H2O <=> Melibiose + D-Fructose (R02410, EC 3.2.1.26). Catalysed by beta-fructofuranosidase: scrB.
* Stachyose => D-Gal alpha 1->6D-Gal alpha 1->6D-Glucose. Stachyose + H2O <=> D-Gal alpha 1->6D-Gal alpha 1->6D-Glucose + D-Fructose (R03635, EC 3.2.1.26). Catalysed by beta-fructofuranosidase: scrB.
* D-Glucose 1-phosphate <=> UDP-glucose. UTP + D-Glucose 1-phosphate <=> Diphosphate + UDP-glucose (R00289, EC 2.7.7.9). Catalysed by UTP--glucose-1-phosphate uridylyltransferase: hasC (MGAS10750_Spy0188).
* D-Glucose 1-phosphate <=> alpha-D-Glucose 6-phosphate (R00959, EC 5.4.2.2). Catalysed by phosphoglucomutase: pgmA (MGAS10750_Spy1087).
* N-Acetyl-D-galactosamine => N-Acetyl-D-galactosamine 6-phosphate. N-Acetyl-D-galactosamine + Protein N(pi)-phospho-L-histidine <=> N-Acetyl-D-galactosamine 6-phosphate + Protein histidine (R08366, EC 2.7.1.-). Catalysed by N-acetylgalactosamine PTS system EIIB component: agaV (MGAS10750_Spy0540); N-acetylgalactosamine PTS system EIIC component: MGAS10750_Spy0539; N-acetylgalactosamine PTS system EIID component: agaD (MGAS10750_Spy0538).
* D-Galactosamine 6-phosphate => D-Tagatose 6-phosphate. D-Galactosamine 6-phosphate + H2O <=> D-Tagatose 6-phosphate + Ammonia (R08365, EC 3.5.99.-). Catalysed by D-galactosamine 6-phosphate deaminase/isomerase: agaS (MGAS10750_Spy0628).
